C_acetobutylicum (DriesClose/Validation-PaRMMoSaHN): bacterial bioluminescence
Organism: an organism or community that the file does not name
22 reactions and 4 genes.

- H2O + Palmitoyl-CoA => H+ + CoA + Palmitate in the cytosol. Palmitoyl-CoA hydrolase (EC 3.1.2.2), no gene assigned. KEGG R01274; MetaNetX MNXR99131.
- 2 H+ + NADH + FMN => NAD + FMNH2 in the cytosol. FMNH2:NAD+ oxidoreductase (EC 1.5.1.39), encoded by BCPNCO_03845. KEGG R05705; MetaNetX MNXR99607.
- 2 H+ + NADPH + FMN => NADP + FMNH2 in the cytosol. FMNH2:NADP+ oxidoreductase (EC 1.5.1.39), encoded by BCPNCO_03845. KEGG R05706; MetaNetX MNXR99597.
- H2O + Dodecanoyl-ACP => H+ + ACP + ddca in the cytosol. Dodecanoyl-[acyl-carrier-protein] hydrolase (EC 3.1.2.21), encoded by BCPNCO_05400 or BCPNCO_11485 or BCPNCO_18680. KEGG R04014; MetaNetX MNXR108591.
- H2O + Decanoyl-ACP => H+ + ACP + Decanoate in the cytosol. fatty-acyl-ACP hydrolase (EC 3.1.2.14), no gene assigned. KEGG R08158; MetaNetX MNXR111735.
- H2O + Myristoyl-ACP => H+ + ACP + Myristic acid in the cytosol. fatty-acyl-ACP hydrolase (EC 3.1.2.14), no gene assigned. KEGG R08159; MetaNetX MNXR111736.
- H2O + Octanoyl-ACP => H+ + ACP + octanoate in the cytosol. fatty-acyl-ACP hydrolase (EC 3.1.2.14), no gene assigned. KEGG R08157; MetaNetX MNXR111734.
- H2O + Decanoyl-CoA => H+ + CoA + Decanoate in the cytosol. decanoyl-CoA hydrolase (EC 3.1.2.2), no gene assigned. MetaNetX MNXR122908.
- H2O + Lauroyl-CoA => H+ + CoA + ddca in the cytosol. lauroyl-CoA hydrolase (EC 3.1.2.2), no gene assigned. MetaNetX MNXR122907.
- H2O + Myristoyl-CoA => H+ + CoA + Myristic acid in the cytosol. myristoyl-CoA hydrolase (EC 3.1.2.2), no gene assigned. MetaNetX MNXR122906.
- H2O + strcoa => H+ + CoA + ocdca in the cytosol. Stearoyl-CoA hydrolase (EC 3.1.2.2), no gene assigned. KEGG R08174; MetaNetX MNXR99133.
- H2O + Octadecanoyl-ACP => H+ + ACP + ocdca in the cytosol. fatty-acyl-ACP hydrolase (EC 3.1.2.14), no gene assigned.
- H2O + Icosanoyl-CoA => 2 H+ + CoA + Arachidic acid in the cytosol. Icosanoyl-CoA hydrolase (EC 3.1.2.2), no gene assigned. KEGG R08175; MetaNetX MNXR111749.
- H2O + Oleoyl-CoA => H+ + CoA + Oleate in the cytosol. Oleoyl-CoA hydrolase (EC 3.1.2.2), no gene assigned. KEGG R08176; MetaNetX MNXR111750.
- H2O + Linoleoyl-CoA => 2 H+ + CoA + Linoleate in the cytosol. Linoleoyl-CoA hydrolase (EC 3.1.2.2), no gene assigned. KEGG R08177; MetaNetX MNXR99136.
- H2O + alpha-Linolenoyl-CoA => 2 H+ + CoA + Linolenate in the cytosol. rxn11713 (EC 3.1.2.2), no gene assigned. KEGG R08178; MetaNetX MNXR99138.
- H2O + (5Z,8Z,11Z,14Z,17Z)-Icosapentaenoyl-CoA => 2 H+ + CoA + Eicosapentaenoic acid in the cytosol. rxn11714 (EC 3.1.2.2), no gene assigned. KEGG R08179; MetaNetX MNXR111751.
- H2O + (4Z,7Z,10Z,13Z,16Z,19Z)-Docosahexaenoyl-CoA => 2 H+ + CoA + Docosahexaenoic acid in the cytosol. rxn11715 (EC 3.1.2.2), no gene assigned. KEGG R08180; MetaNetX MNXR111752.
- H2O + gamma-Linolenoyl-CoA => 2 H+ + CoA + Gamolenic acid in the cytosol. rxn11716 (EC 3.1.2.2), no gene assigned. KEGG R08181; MetaNetX MNXR111753.
- H2O + 8,11,14-Icosatrienoyl-CoA => 2 H+ + CoA + 8,11,14-Icosatrienoate in the cytosol. rxn11717 (EC 3.1.2.2), no gene assigned. KEGG R08182; MetaNetX MNXR111754.
- H2O + Arachidonyl-CoA => 2 H+ + CoA + Arachidonate in the cytosol. rxn11718 (EC 3.1.2.2), no gene assigned. KEGG R08183; MetaNetX MNXR111755.
- H2O + Stearoyl-[acyl-carrier protein] => H+ + ACP + ocdca in the cytosol. RXN-9548 (EC 3.1.2.14), no gene assigned.

Genes: BCPNCO_03845, BCPNCO_05400, BCPNCO_11485, BCPNCO_18680